One subsystem of halo_metacycmodel_60 (Halo-GEM), a genome-scale metabolic model of an organism that the file does not name: 8 reactions and 9 genes.

- 2-phospho-D-glycerate ⇌ 3-phospho-D-glycerate in the system. 2,3-bisphosphoglycerate-independent phosphoglycerate mutase;2,3-bisphosphoglycerate-dependent phosphoglycerate mutase;cofactor-independent phosphoglycerate mutase (EC 5.4.2.12), encoded by g1959 or g3441.
- 2-phospho-D-glycerate ⇌ phosphoenolpyruvate + H2O in the system. enolase;phosphoglycerate enolase;phosphopyruvate hydratase (EC 4.2.1.11), encoded by g2690.
- ADP + phosphoenolpyruvate + H+ → ATP + pyruvate in the system. pyruvate kinase (EC 2.7.1.40), encoded by g1087 or g3400.
- D-erythrose 4-phosphate + D-xylulose 5-phosphate ⇌ beta-D-fructofuranose 6-phosphate + D-glyceraldehyde 3-phosphate in the system. transketolase;D-fructose 6-phosphate:D-glyceraldehyde-3-phosphate glycolaldehydetransferase (EC 2.2.1.1), encoded by g1982.
- Sedoheptulose7-phosphate + D-glyceraldehyde 3-phosphate ⇌ D-erythrose 4-phosphate + beta-D-fructofuranose 6-phosphate in the system. transaldolase (EC 2.2.1.2), encoded by g3263.
- Sedoheptulose7-phosphate + D-glyceraldehyde 3-phosphate ⇌ ribose-5-phosphate + D-xylulose 5-phosphate in the system. transketolase;sedoheptulose-7-phosphate:D-glyceraldehyde-3-phosphate glycoaldehyde transferase (EC 2.2.1.1), encoded by g1982.
- ribose-5-phosphate ⇌ D-ribulose 5-phosphate in the system. ribose-5-phosphate isomerase;ribose-5-phosphate isomerase A;ribose 5-phosphate isomerase (EC 5.3.1.6), encoded by g1947.
- D-ribulose 5-phosphate ⇌ D-xylulose 5-phosphate in the system. ribulose-phosphate 3-epimerase;ribulose phosphate 3-epimerase;pentose-5-phosphate 3-epimerase (EC 5.1.3.1), encoded by g3197.

Subsystem: Rubisco shunt